Biotin metabolism in Granulicella tundricola MP5ACTX9
Subsystem of Path2Models BMID000000141380, a genome-scale metabolic model of Granulicella tundricola MP5ACTX9. It holds 10 reactions and 13 genes.
The model assigns no subsystems; reactions are grouped by the KEGG pathway of their KEGG reaction, so a group may be only a fragment of its pathway. Arrows are two-way because the pipeline did not curate directions.

1. Biotinyl-5'-AMP:apo-[carboxylase] ligase (AMP-forming), EC 6.3.4.10, 6.3.4.11, 6.3.4.15, 6.3.4.9
   H(+) + AMP + Holo-[carboxylase] <=> biotinyl-5'-AMP + Apo-[carboxylase]  (intracellular)
   Genes: AciX9_3354
   KEGG R05145

2. biotin:CoA ligase (AMP-forming), EC 6.2.1.11, 6.3.4.10, 6.3.4.11, 6.3.4.15, 6.3.4.9
   H(+) + ATP + biotin <=> diphosphate(3-) + biotinyl-5'-AMP  (intracellular)
   Genes: AciX9_3354
   KEGG R01074

3. 3-hydroxyglutaryl-[acp]-methyl-ester:NADP+ oxidoreductase, EC 1.1.1.100
   H(+) + NADPH + 3-Ketoglutaryl-[acp] methyl ester <=> NADP(+) + 3-Hydroxyglutaryl-[acp] methyl ester  (intracellular)
   Genes: AciX9_0137 or AciX9_0676 or AciX9_0690 or AciX9_1069 or AciX9_2850 or AciX9_3842 or AciX9_3966
   KEGG R10116

4. 3-hydroxyglutaryl-[acp]-methyl-ester hydro-lyase, EC 4.2.1.59
   H2O + Enoylglutaryl-[acp] methyl ester <=> 3-Hydroxyglutaryl-[acp] methyl ester  (intracellular)
   Genes: AciX9_0678
   KEGG R10117

5. glutaryl-[acp]-methyl-ester:NADP+ oxidoreductase, EC 1.3.1.10
   H(+) + NADPH + Enoylglutaryl-[acp] methyl ester <=> NADP(+) + Glutaryl-[acp] methyl ester  (intracellular)
   Genes: AciX9_1295
   KEGG R10118

6. glutaryl-[acp]-methyl-ester:malonyl-[acyl-carrier protein] C-acyltransferase (decarboxylating), EC 2.3.1.179, 2.3.1.41
   CO(2) + holo-[acyl-carrier protein] + 3-Ketopimeloyl-[acp] methyl ester <=> carboxyacetyl-[acyl-carrier protein] + Glutaryl-[acp] methyl ester  (intracellular)
   Genes: AciX9_0703 or AciX9_1781 or AciX9_3540
   KEGG R10119

7. malonyl-[acyl-carrier protein]-methyl-ester:malonyl-[acyl-carrier protein] C-acyltransferase, EC 2.3.1.179, 2.3.1.41
   CO(2) + holo-[acyl-carrier protein] + 3-Ketoglutaryl-[acp] methyl ester <=> carboxyacetyl-[acyl-carrier protein] + Malonyl-[acp] methyl ester  (intracellular)
   Genes: AciX9_0703 or AciX9_1781 or AciX9_3540
   KEGG R10115

8. 3-hydroxypimeloyl-[acp]-methyl-ester:NADP+ oxidoreductase, EC 1.1.1.100
   H(+) + NADPH + 3-Ketopimeloyl-[acp] methyl ester <=> NADP(+) + 3-Hydroxypimeloyl-[acp] methyl ester  (intracellular)
   Genes: AciX9_0137 or AciX9_0676 or AciX9_0690 or AciX9_1069 or AciX9_2850 or AciX9_3842 or AciX9_3966
   KEGG R10120

9. 3-hydroxypimeloyl-[acp]-methyl-ester hydro-lyase, EC 4.2.1.59
   H2O + Enoylpimeloyl-[acp] methyl ester <=> 3-Hydroxypimeloyl-[acp] methyl ester  (intracellular)
   Genes: AciX9_0678
   KEGG R10121

10. pimelyl-[acyl-carrier protein]-methyl-ester:NADP+ oxidoreductase, EC 1.3.1.10
   H(+) + NADPH + Enoylpimeloyl-[acp] methyl ester <=> Pimelyl-[acyl-carrier protein] methyl ester + NADP(+)  (intracellular)
   Genes: AciX9_1295
   KEGG R10122

Genes: AciX9_3354, AciX9_0137, AciX9_0676, AciX9_0690, AciX9_1069, AciX9_2850, AciX9_3842, AciX9_3966, AciX9_0678, AciX9_1295, AciX9_0703, AciX9_1781, AciX9_3540